A KEGG organism pathway
Organism: Paraburkholderia sabiae (Prokaryotes > Bacteria > Betaproteobacteria > Paraburkholderia) (part 10 of 11)
Genes are placed on KEGG's reference pathway by orthology. The organism may not use every step.

Further reactions
- Naringenin <=> Naringenin 7-O-beta-D-glucoside. Naringenin 7-O-beta-D-glucoside + H2O <=> Naringenin + beta-D-Glucose (R13081, EC 3.2.1.21). Catalysed by beta-glucosidase: QEN71_09800.
- (S)-4-Hydroxymandelonitrile <=> Dhurrin. Dhurrin + H2O <=> (S)-4-Hydroxymandelonitrile + beta-D-Glucose (R10035, EC 3.2.1.21). Catalysed by beta-glucosidase: QEN71_09800.
- Galactosylceramide <=> Sulfatide. Sulfatide + H2O <=> Galactosylceramide + Sulfate (R04856, EC 3.1.6.1). Catalysed by arylsulfatase: QEN71_08205.
- Reduced FMN <=> FMN. Reduced FMN + NADP+ <=> FMN + NADPH + H+ (R05706, EC 1.5.1.38). Catalysed by FMN reductase: QEN71_12680.
- Reduced FMN <=> Dimethylbenzimidazole. Reduced FMN + Oxygen <=> Dimethylbenzimidazole + D-Erythrose 4-phosphate + H2O (R09083, EC 1.13.11.79). Catalysed by 5,6-dimethylbenzimidazole synthase: bluB (QEN71_08685).
- Reduced FMN <=> Prenylated FMNH2. Dimethylallyl phosphate + Reduced FMN <=> Prenylated FMNH2 + Orthophosphate (R11225, EC 2.5.1.129). Catalysed by flavin prenyltransferase: QEN71_19525, QEN71_27680.
- 2-Hydroxyhepta-2,4-dienedioate <=> 2,4-Dihydroxyhept-2-enedioate. 2-Hydroxyhepta-2,4-dienedioate + H2O <=> 2,4-Dihydroxyhept-2-enedioate (R06897, EC 4.2.1.-). Catalysed by 2-oxo-hept-3-ene-1,7-dioate hydratase: hpaH (QEN71_12050), hpaH (QEN71_34395).
- 2-Oxohept-3-enedioate <=> 2,4-Dihydroxyhept-2-enedioate. 2-Oxohept-3-enedioate + H2O <=> 2,4-Dihydroxyhept-2-enedioate (R04132, EC 4.2.1.-). Catalysed by 2-oxo-hept-3-ene-1,7-dioate hydratase: hpaH.
- L-Ribulose 5-phosphate <=> L-Ribulose. ATP + L-Ribulose <=> ADP + L-Ribulose 5-phosphate (R02439, EC 2.7.1.16). Catalysed by ribulokinase: QEN71_02660.
- Methylamine <=> Formaldehyde. Methylamine + H2O + 2 Amicyanin <=> Formaldehyde + Ammonia + 2 Reduced amicyanin + 2 H+ (R00606, EC 1.4.9.1). Catalysed by methylamine dehydrogenase light chain: QEN71_14410; methylamine dehydrogenase heavy chain: QEN71_14395.
- Formaldehyde <=> Formate. Formaldehyde + NAD+ + H2O <=> Formate + NADH + H+ (R00604, EC 1.2.1.46). Catalysed by glutathione-independent formaldehyde dehydrogenase: fdhA (QEN71_08185), QEN71_19115.
- S-(Hydroxymethyl)glutathione <=> S-Formylglutathione. S-(Hydroxymethyl)glutathione + NAD+ <=> S-Formylglutathione + NADH + H+ (R06983, EC 1.1.1.284). Catalysed by S-(hydroxymethyl)glutathione dehydrogenase / alcohol dehydrogenase: QEN71_02555.
- S-Formylglutathione <=> Formate. S-Formylglutathione + H2O <=> Formate + Glutathione (R00527, EC 3.1.2.12). Catalysed by S-formylglutathione hydrolase: fghA (QEN71_02560).
- 5,6,7,8-Tetrahydromethanopterin + Formaldehyde <=> 5,10-Methylenetetrahydromethanopterin. 5,6,7,8-Tetrahydromethanopterin + Formaldehyde <=> 5,10-Methylenetetrahydromethanopterin + H2O (R08058, EC 4.2.1.147). Catalysed by 5,6,7,8-tetrahydromethanopterin hydro-lyase: fae (QEN71_09540), fae (QEN71_17155), fae (QEN71_32805).
- Methylamine <=> N-Methyl-L-glutamate. Methylamine + L-Glutamate <=> Ammonia + N-Methyl-L-glutamate (R01586, EC 2.1.1.21). Catalysed by methylamine---glutamate N-methyltransferase subunit A: QEN71_33950; methylamine---glutamate N-methyltransferase subunit B: QEN71_33955; methylamine---glutamate N-methyltransferase subunit C: QEN71_33960.
- Dimethylamine <=> Methylamine. Dimethylamine + H2O + Electron-transferring flavoprotein <=> Methylamine + Formaldehyde + Reduced electron-transferring flavoprotein (R01588, EC 1.5.8.1). Catalysed by dimethylamine/trimethylamine dehydrogenase: QEN71_34155.
- Trimethylamine <=> Dimethylamine. Trimethylamine + H2O + Electron-transferring flavoprotein <=> Dimethylamine + Formaldehyde + Reduced electron-transferring flavoprotein (R02511, EC 1.5.8.2). Catalysed by dimethylamine/trimethylamine dehydrogenase: QEN71_34155.
- D-Galacturonate <=> D-Galactaro-1,5-lactone. D-Galacturonate + NAD+ <=> D-Galactaro-1,5-lactone + NADH + H+ (R10841, EC 1.1.1.203). Catalysed by uronate dehydrogenase: QEN71_09980, QEN71_31405, QEN71_37700.
- Molybdoenzyme molybdenum cofactor <=> Guanylyl molybdenum cofactor. Molybdoenzyme molybdenum cofactor + GTP <=> Guanylyl molybdenum cofactor + Diphosphate (R11581, EC 2.7.7.77). Catalysed by molybdenum cofactor guanylyltransferase: mobA (QEN71_04485).
- Molybdoenzyme molybdenum cofactor <=> Cytidylyl molybdenum cofactor. Molybdoenzyme molybdenum cofactor + CTP <=> Cytidylyl molybdenum cofactor + Diphosphate (R11582, EC 2.7.7.76). Catalysed by molybdenum cofactor cytidylyltransferase: QEN71_20600.
- 5-Oxoproline <=> L-Glutamate. ATP + 5-Oxoproline + 2 H2O <=> ADP + Orthophosphate + L-Glutamate (R00251, EC 3.5.2.9). Catalysed by 5-oxoprolinase (ATP-hydrolysing): QEN71_11485; 5-oxoprolinase (ATP-hydrolysing) subunit A: pxpA (QEN71_28655), pxpA (QEN71_40965); 5-oxoprolinase (ATP-hydrolysing) subunit B: pxpB (QEN71_28645), pxpB (QEN71_41190); 5-oxoprolinase (ATP-hydrolysing) subunit C: QEN71_28650.
- Propanoate <=> Propanoyl-CoA. ATP + Propanoate + CoA <=> AMP + Diphosphate + Propanoyl-CoA (R00925, EC 6.2.1.1, 6.2.1.17). Catalysed by acetyl-CoA synthetase: QEN71_12400, QEN71_23705, acs; propionyl-CoA synthetase: QEN71_05120.
- Propanoate <=> Propanoyl-CoA. Acetyl-CoA + Propanoate <=> Acetate + Propanoyl-CoA (R00928, EC 2.8.3.1). Catalysed by propionate CoA-transferase: QEN71_06630, QEN71_14005, QEN71_17105.
- Propanoate <=> Propanoyl phosphate. ATP + Propanoate <=> ADP + Propanoyl phosphate (R01353, EC 2.7.2.1). Catalysed by acetate kinase: QEN71_13535.
- myo-Inositol 4-phosphate <=> myo-Inositol. myo-Inositol 4-phosphate + H2O <=> myo-Inositol + Orthophosphate (R01186, EC 3.1.3.25). Catalysed by myo-inositol-1(or 4)-monophosphatase: QEN71_06095, QEN71_11185.
- Glycerone <=> Glycerone phosphate. Phosphoenolpyruvate + Glycerone <=> Pyruvate + Glycerone phosphate (R01012, EC 2.7.1.121). Catalysed by phosphoenolpyruvate---glycerone phosphotransferase subunit DhaK: dhaK (QEN71_09440), QEN71_36040; phosphoenolpyruvate---glycerone phosphotransferase subunit DhaL: dhaL (QEN71_09435), QEN71_36035.
- 4-Aminobutyraldehyde <=> 4-Aminobutanoate. 4-Aminobutyraldehyde + NADP+ + H2O <=> 4-Aminobutanoate + NADPH + H+ (R01986, EC 1.2.1.3). Catalysed by aldehyde dehydrogenase (NAD+): QEN71_07095, QEN71_13660, QEN71_20190, QEN71_20435, QEN71_21065, QEN71_23575, QEN71_24920, QEN71_31875, QEN71_31960, QEN71_37075, QEN71_38170, QEN71_42020.
- 4-Aminobutyraldehyde <=> 4-Aminobutanoate. 4-Aminobutyraldehyde + NAD+ + H2O <=> 4-Aminobutanoate + NADH + H+ (R02549, EC 1.2.1.3). Catalysed by aldehyde dehydrogenase (NAD+): QEN71_07095, QEN71_13660, QEN71_20190, QEN71_20435, QEN71_21065, QEN71_23575, QEN71_24920, QEN71_31875, QEN71_31960, QEN71_37075, QEN71_38170, QEN71_42020.
- Putrescine <=> 4-Aminobutyraldehyde. Putrescine + Pyruvate <=> 4-Aminobutyraldehyde + L-Alanine (R08714, EC 2.6.1.113). Catalysed by putrescine---pyruvate transaminase: QEN71_12940.
- 5-Hydroxy-N-formylkynurenine <=> 5-Hydroxykynurenine. 5-Hydroxy-N-formylkynurenine + H2O <=> 5-Hydroxykynurenine + Formate (R04911, EC 3.5.1.9). Catalysed by arylformamidase: kynB.
- 3,4-Dihydroxymandelaldehyde <=> 3,4-Dihydroxyphenylethyleneglycol. 3,4-Dihydroxyphenylethyleneglycol + NAD+ <=> 3,4-Dihydroxymandelaldehyde + NADH + H+ (R04880, EC 1.1.1.1). Catalysed by S-(hydroxymethyl)glutathione dehydrogenase / alcohol dehydrogenase: QEN71_02555; alcohol dehydrogenase, propanol-preferring: QEN71_37205.
- Creatine <=> Sarcosine. Creatine + H2O <=> Sarcosine + Urea (R01566, EC 3.5.3.3). Catalysed by creatinase: QEN71_33590.
- Creatinine <=> Creatine. Creatinine + H2O <=> Creatine (R01884, EC 3.5.2.10). Catalysed by creatinine amidohydrolase: QEN71_30420, QEN71_33600.
- Creatinine <=> N-Methylhydantoin. Creatinine + H2O <=> N-Methylhydantoin + Ammonia (R02922, EC 3.5.4.21). Catalysed by cytosine/creatinine deaminase: QEN71_05690.
- N-Methylhydantoin <=> N-Carbamoylsarcosine. ATP + N-Methylhydantoin + 2 H2O <=> ADP + Orthophosphate + N-Carbamoylsarcosine (R03187, EC 3.5.2.14). Catalysed by N-methylhydantoinase A: QEN71_31415, QEN71_41170; N-methylhydantoinase B: QEN71_31410, QEN71_41175.
- L-Glutamate 5-semialdehyde <=> L-Glutamate. L-Glutamate 5-semialdehyde + NAD+ + H2O <=> L-Glutamate + NADH + H+ (R00245, EC 1.2.1.88). Catalysed by 1-pyrroline-5-carboxylate dehydrogenase: pruA; RHH-type transcriptional regulator, proline utilization regulon repressor / proline dehydrogenase / delta 1-pyrroline-5-carboxylate dehydrogenase: putA.
- Parapyruvate <=> Pyruvate. Parapyruvate <=> 2 Pyruvate (R00008, EC 4.1.3.17). Catalysed by 4-hydroxy-4-methyl-2-oxoglutarate aldolase: ligK (QEN71_19625), ligK (QEN71_33640).
- Galactitol <=> D-Tagatose. Galactitol + NAD+ <=> D-Tagatose + NADH + H+ (R02928, EC 1.1.1.16). Catalysed by galactitol 2-dehydrogenase / sorbitol dehydrogenase: QEN71_02585.
- sn-Glycerol 3-phosphate <=> Glycerone phosphate. sn-Glycerol 3-phosphate + NAD+ <=> Glycerone phosphate + NADH + H+ (R00842, EC 1.1.1.94). Catalysed by glycerol-3-phosphate dehydrogenase (NAD(P)+): QEN71_01465.
- sn-Glycerol 3-phosphate <=> Glycerone phosphate. sn-Glycerol 3-phosphate + NADP+ <=> Glycerone phosphate + NADPH + H+ (R00844, EC 1.1.1.94). Catalysed by glycerol-3-phosphate dehydrogenase (NAD(P)+): QEN71_01465.
- sn-Glycerol 3-phosphate <=> Glycerol. ATP + Glycerol <=> ADP + sn-Glycerol 3-phosphate (R00847, EC 2.7.1.30). Catalysed by glycerol kinase: glpK (QEN71_02230).
- sn-Glycerol 3-phosphate <=> Glycerone phosphate. sn-Glycerol 3-phosphate + FAD <=> Glycerone phosphate + FADH2 (R00848, EC 1.1.5.3). Catalysed by glycerol-3-phosphate dehydrogenase: glpD (QEN71_02235); glycerol-3-phosphate dehydrogenase subunit C: QEN71_16325.
- sn-Glycerol 3-phosphate <=> 1-Acyl-sn-glycerol 3-phosphate. Acyl phosphate + sn-Glycerol 3-phosphate <=> 1-Acyl-sn-glycerol 3-phosphate + Orthophosphate (R12241, EC 2.3.1.275). Catalysed by acyl phosphate:glycerol-3-phosphate acyltransferase: plsY (QEN71_02770).
- 1,2-Diacyl-sn-glycerol <=> Phosphatidate. ATP + 1,2-Diacyl-sn-glycerol <=> ADP + Phosphatidate (R02240, EC 2.7.1.107). Catalysed by diacylglycerol kinase (ATP): QEN71_24275.
- N-Acetyl-D-glucosamine 6-phosphate <=> D-Glucosamine 6-phosphate. N-Acetyl-D-glucosamine 6-phosphate + H2O <=> D-Glucosamine 6-phosphate + Acetate (R02059, EC 3.5.1.25). Catalysed by N-acetylglucosamine-6-phosphate deacetylase: nagA (QEN71_01585).
- 1-Aminocyclopropane-1-carboxylate <=> 2-Oxobutanoate. 1-Aminocyclopropane-1-carboxylate + H2O <=> 2-Oxobutanoate + Ammonia (R00997, EC 3.5.99.7). Catalysed by 1-aminocyclopropane-1-carboxylate deaminase: QEN71_09955.
- 5-Dehydro-4-deoxy-D-glucuronate <=> (4S)-4,6-Dihydroxy-2,5-dioxohexanoate (R04383, EC 5.3.1.17). Catalysed by 4-deoxy-L-threo-5-hexosulose-uronate ketol-isomerase: kduI (QEN71_37275).
- Phosphatidylethanolamine <=> Phosphatidate. Phosphatidylethanolamine + H2O <=> Ethanolamine + Phosphatidate (R02051, EC 3.1.4.4). Catalysed by phospholipase D1/2: QEN71_09915.
- Ethanolamine <=> Acetaldehyde. Ethanolamine <=> Acetaldehyde + Ammonia (R00749, EC 4.3.1.7). Catalysed by ethanolamine ammonia-lyase large subunit: QEN71_00035; ethanolamine ammonia-lyase small subunit: eutC (QEN71_00040).
- CDP-diacylglycerol <=> Phosphatidylglycerophosphate. CDP-diacylglycerol + sn-Glycerol 3-phosphate <=> CMP + Phosphatidylglycerophosphate (R01801, EC 2.7.8.5). Catalysed by CDP-diacylglycerol---glycerol-3-phosphate 3-phosphatidyltransferase: pgsA (QEN71_04670).
- Cardiolipin <=> Phosphatidylglycerol. 2 Phosphatidylglycerol <=> Cardiolipin + Glycerol (R07390, EC 2.7.8.-). Catalysed by cardiolipin synthase A/B: clsB (QEN71_02050), cls (QEN71_06345), cls (QEN71_07435).
- Cardiolipin <=> Phosphatidylglycerol. Phosphatidylglycerol + Phosphatidylethanolamine <=> Cardiolipin + Ethanolamine (R11062, EC 2.7.8.-). Catalysed by cardiolipin synthase C: family.
- D-Glucose 6-phosphate <=> D-Glucose. ATP + D-Glucose <=> ADP + D-Glucose 6-phosphate (R00299, EC 2.7.1.2). Catalysed by glucokinase: QEN71_03320.
- D-Glucose 6-phosphate <=> D-Fructose 6-phosphate (R00771, EC 5.3.1.9). Catalysed by glucose-6-phosphate isomerase: pgi.
- Glutathione <=> Cys-Gly. Glutathione + H2O <=> Cys-Gly + L-Glutamate (R00494, EC 3.4.19.13). Catalysed by gamma-glutamyltranspeptidase / glutathione hydrolase: ggt (QEN71_04970), ggt (QEN71_11325), ggt (QEN71_14675), QEN71_31495.
- Cys-Gly <=> Glycine + L-Cysteine. Cys-Gly + H2O <=> L-Cysteine + Glycine (R00899, EC 3.4.11.1, 3.4.11.2). Catalysed by leucyl aminopeptidase: QEN71_25200; aminopeptidase N: pepN (QEN71_03785), QEN71_37725.
- Glutathione <=> (5-L-Glutamyl)-L-amino acid. Glutathione + L-Amino acid <=> Cys-Gly + (5-L-Glutamyl)-L-amino acid (R01262, EC 2.3.2.2). Catalysed by gamma-glutamyltranspeptidase / glutathione hydrolase: ggt, QEN71_31495.
- Glutathione <=> R-S-Glutathione. RX + Glutathione <=> Halide + R-S-Glutathione (R03522, EC 2.5.1.18). Catalysed by glutathione S-transferase: QEN71_00955, QEN71_07235, QEN71_07955, QEN71_09680, yfcF (QEN71_13620), QEN71_14980, QEN71_16090, QEN71_17320, QEN71_18225, QEN71_24010, QEN71_28620, QEN71_37935, QEN71_38980, QEN71_39715.
- R-S-Glutathione <=> R-S-Cysteinylglycine. R-S-Glutathione + H2O <=> R-S-Cysteinylglycine + L-Glutamate (R03916, EC 2.3.2.2). Catalysed by gamma-glutamyltranspeptidase / glutathione hydrolase: ggt, QEN71_31495.
- R-S-Cysteinylglycine <=> S-Substituted L-cysteine. R-S-Cysteinylglycine + H2O <=> S-Substituted L-cysteine + Glycine (R04951, EC 3.4.11.1, 3.4.11.2). Catalysed by leucyl aminopeptidase: QEN71_25200; aminopeptidase N: pepN, QEN71_37725.
- Glutathione <=> 5-Oxoproline + Cys-Gly. Glutathione <=> Cys-Gly + 5-Oxoproline (R11861, EC 4.3.2.7). Catalysed by glutathione-specific gamma-glutamylcyclotransferase: QEN71_02180, QEN71_37905.
- Glutathione disulfide <=> Glutathione. Hydrogen peroxide + 2 Glutathione <=> Glutathione disulfide + 2 H2O (R00274, EC 1.11.1.9). Catalysed by glutathione peroxidase: QEN71_06340.
- Glutathione disulfide <=> Glutathione. 2 Glutathione + ROOH <=> Glutathione disulfide + H2O + ROH (R12578, EC 1.11.1.27). Catalysed by glutaredoxin/glutathione-dependent peroxiredoxin: QEN71_27360.
- L-Fuculose 1-phosphate <=> Glycerone phosphate. L-Fuculose 1-phosphate <=> Glycerone phosphate + (S)-Lactaldehyde (R02262, EC 4.1.2.17). Catalysed by L-fuculose-phosphate aldolase: QEN71_29720, QEN71_36060.
- L-Fucose <=> L-Fucono-1,5-lactone. L-Fucose + NAD+ <=> L-Fucono-1,5-lactone + NADH + H+ (R08926, EC 1.1.1.122). Catalysed by D-threo-aldose 1-dehydrogenase: QEN71_11425, QEN71_17235, QEN71_36100, QEN71_38945.
- L-Fucono-1,5-lactone <=> L-Fuconate. L-Fucono-1,5-lactone + H2O <=> L-Fuconate (R10689, EC 3.1.1.120). Catalysed by L-fucono-1,5-lactonase: QEN71_17230.
- Nitroalkane <=> Nitrite. Ethylnitronate + Oxygen + Reduced FMN <=> Acetaldehyde + Nitrite + FMN + H2O (R00025, EC 1.13.12.16). Catalysed by nitronate monooxygenase: QEN71_01020, QEN71_07100, QEN71_30425.
- Peptide <=> L-Proline. Peptide + H2O <=> L-Proline + Peptide (R00135, EC 3.4.11.5). Catalysed by proline iminopeptidase: QEN71_30230.
- Pyridoxal <=> Pyridoxal phosphate. Pyridoxal phosphate + H2O <=> Pyridoxal + Orthophosphate (R00173, EC 3.1.3.74). Catalysed by sugar-phosphatase / pyridoxal phosphatase: QEN71_29055.
- (R)-Malate <=> Pyruvate. (R)-Malate + NAD+ <=> Pyruvate + CO2 + NADH + H+ (R00215, EC 1.1.1.83). Catalysed by tartrate dehydrogenase/decarboxylase / D-malate dehydrogenase: QEN71_32000, QEN71_37820.
- 4-Carboxy-4-hydroxy-2-oxoadipate <=> Oxaloacetate. 4-Carboxy-4-hydroxy-2-oxoadipate <=> Oxaloacetate + Pyruvate (R00350, EC 4.1.3.17). Catalysed by 4-hydroxy-4-methyl-2-oxoglutarate aldolase: ligK.
- 4-Hydroxy-2-oxoglutarate <=> Glyoxylate. 4-Hydroxy-2-oxoglutarate <=> Pyruvate + Glyoxylate (R00470, EC 4.1.3.42). Catalysed by 2-dehydro-3-deoxyphosphogluconate aldolase / (4S)-4-hydroxy-2-oxoglutarate aldolase: eda.
- L-Asparagine <=> L-Aspartate. L-Asparagine + H2O <=> L-Aspartate + Ammonia (R00485, EC 3.5.1.1). Catalysed by L-asparaginase: QEN71_11755, QEN71_18575, QEN71_22560, QEN71_33795; L-asparaginase / beta-aspartyl-peptidase: QEN71_16870.
- Formamide <=> Ammonia. Formamide + H2O <=> Formate + Ammonia (R00524, EC 3.5.1.49). Catalysed by formamidase: QEN71_30415.
- Nitrile <=> Ammonia. Nitrile + 2 H2O <=> Carboxylate + Ammonia (R00540, EC 3.5.5.1). Catalysed by nitrilase: QEN71_37860.
- ITP <=> IMP. ITP + H2O <=> IMP + Diphosphate (R00720, EC 3.6.1.66). Catalysed by XTP/dITP diphosphohydrolase: rdgB.
- ITP <=> IDP. ATP + IDP <=> ADP + ITP (R00722, EC 2.7.4.6). Catalysed by nucleoside-diphosphate kinase: ndk.
- Ethanol <=> Acetaldehyde. Ethanol + NADP+ <=> Acetaldehyde + NADPH + H+ (R00746, EC 1.1.1.2). Catalysed by alcohol dehydrogenase (NADP+): QEN71_19855; alcohol dehydrogenase (NADP+): QEN71_08075.
- Ethanol <=> Acetaldehyde. Ethanol + NAD+ <=> Acetaldehyde + NADH + H+ (R00754, EC 1.1.1.1). Catalysed by S-(hydroxymethyl)glutathione dehydrogenase / alcohol dehydrogenase: QEN71_02555; alcohol dehydrogenase, propanol-preferring: QEN71_37205.
- Mannitol <=> D-Fructose. Mannitol + NAD+ <=> D-Fructose + NADH + H+ (R00868, EC 1.1.1.11). Catalysed by D-arabinitol 4-dehydrogenase: QEN71_02630.
- D-Sorbitol <=> D-Fructose. D-Sorbitol + NAD+ <=> D-Fructose + NADH + H+ (R00875, EC 1.1.1.-). Catalysed by galactitol 2-dehydrogenase / sorbitol dehydrogenase: QEN71_02585.
- Dolichyl phosphate D-mannose <=> GDP-mannose + Dolichyl phosphate. GDP-mannose + Dolichyl phosphate <=> GDP + Dolichyl phosphate D-mannose (R01009, EC 2.4.1.83). Catalysed by dolichol-phosphate mannosyltransferase: QEN71_25615.
- D-Ribose <=> D-Ribose 5-phosphate. ATP + D-Ribose <=> ADP + D-Ribose 5-phosphate (R01051, EC 2.7.1.15). Catalysed by ribokinase: rbsK (QEN71_07360), rbsK (QEN71_20200), rbsK (QEN71_35895), QEN71_43070.
- ADP-ribose <=> D-Ribose 5-phosphate. ADP-ribose + H2O <=> AMP + D-Ribose 5-phosphate (R01054, EC 3.6.1.13, 3.6.1.-). Catalysed by ADP-ribose diphosphatase: QEN71_24070.
- O-Acetyl-L-homoserine <=> L-Homocysteine. O-Acetyl-L-homoserine + Hydrogen sulfide <=> L-Homocysteine + Acetate (R01287, EC 2.5.1.49). Catalysed by O-acetylhomoserine (thiol)-lyase: QEN71_05200, QEN71_33700, QEN71_42500.
- Phenyllactate <=> Phenylpyruvate. Phenyllactate + NAD+ <=> Phenylpyruvate + NADH + H+ (R01370, EC 1.1.1.237). Catalysed by hydroxycarboxylate dehydrogenase B: QEN71_10905.
- Phenyllactate <=> Phenylpyruvate. Phenyllactate + NADP+ <=> Phenylpyruvate + NADPH + H+ (R01371, EC 1.1.1.237). Catalysed by hydroxycarboxylate dehydrogenase B: QEN71_10905.
- Acyl-[acyl-carrier protein] <=> trans-2,3-Dehydroacyl-[acyl-carrier protein]. Acyl-[acyl-carrier protein] + NADP+ <=> trans-2,3-Dehydroacyl-[acyl-carrier protein] + NADPH + H+ (R01404, EC 1.3.1.10). Catalysed by enoyl-[acyl-carrier protein] reductase I: fabI.
- 5-Methylcytosine <=> Thymine. 5-Methylcytosine + H2O <=> Thymine + Ammonia (R01411, EC 3.5.4.1). Catalysed by cytosine/creatinine deaminase: QEN71_05690.
- D-Xylose <=> D-Xylonolactone. D-Xylose + NAD+ <=> D-Xylonolactone + NADH + H+ (R01429, EC 1.1.1.175). Catalysed by D-xylose 1-dehydrogenase: QEN71_27075.
- D-Xylonate <=> 2-Dehydro-3-deoxy-D-xylonate. D-Xylonate <=> 2-Dehydro-3-deoxy-D-xylonate + H2O (R02429, EC 4.2.1.82). Catalysed by xylonate dehydratase: QEN71_13580.
- D-Xylose <=> D-Xylulose (R01432, EC 5.3.1.5). Catalysed by xylose isomerase: xylA.
- Cob(I)alamin <=> Cobamide coenzyme. ATP + Cob(I)alamin <=> Triphosphate + Cobamide coenzyme (R01492, EC 2.5.1.17). Catalysed by cob(I)alamin adenosyltransferase: QEN71_26565; cob(I)alamin adenosyltransferase: cobO.
- Deoxycytidine <=> dCMP. dCMP + H2O <=> Deoxycytidine + Orthophosphate (R01664, EC 3.1.3.5). Catalysed by 5'-nucleotidase: QEN71_01980; 5'/3'-nucleotidase: surE.
- Pyridoxal <=> Pyridoxine. Pyridoxine + NADP+ <=> Pyridoxal + NADPH + H+ (R01708, EC 1.1.1.65). Catalysed by pyridoxine 4-dehydrogenase: QEN71_32410.
- Pyridoxal <=> Pyridoxamine. Pyridoxamine + H2O + Oxygen <=> Pyridoxal + Ammonia + Hydrogen peroxide (R01710, EC 1.4.3.5). Catalysed by pyridoxamine 5'-phosphate oxidase: pdxH, QEN71_19045.
- Pyridoxal <=> Pyridoxine. Pyridoxine + Oxygen <=> Pyridoxal + Hydrogen peroxide (R01711, EC 1.4.3.5). Catalysed by pyridoxamine 5'-phosphate oxidase: pdxH, QEN71_19045.
- (R)-S-Lactoylglutathione <=> (R)-Lactate. (R)-S-Lactoylglutathione + H2O <=> Glutathione + (R)-Lactate (R01736, EC 3.1.2.6). Catalysed by hydroxyacylglutathione hydrolase: QEN71_00645, gloB (QEN71_04760).
- 2-Keto-D-gluconic acid <=> D-Gluconic acid. D-Gluconic acid + NADP+ <=> 2-Keto-D-gluconic acid + NADPH + H+ (R01739, EC 1.1.1.215). Catalysed by glyoxylate/hydroxypyruvate/2-ketogluconate reductase: QEN71_04460, QEN71_07265.
- 2-Keto-D-gluconic acid <=> D-Gluconic acid. D-Gluconic acid + FAD <=> 2-Keto-D-gluconic acid + FADH2 (R01741, EC 1.1.99.3). Catalysed by gluconate 2-dehydrogenase (acceptor) , cytochrome c subunit: QEN71_08595.
- O-Acetyl-L-homoserine <=> L-Homoserine. Acetyl-CoA + L-Homoserine <=> CoA + O-Acetyl-L-homoserine (R01776, EC 2.3.1.31). Catalysed by homoserine O-acetyltransferase/O-succinyltransferase: QEN71_00290, QEN71_16300; homoserine O-succinyltransferase/O-acetyltransferase: QEN71_42520.
- Quinate <=> 3-Dehydroquinate. Quinate + PQQ <=> PQQH2 + 3-Dehydroquinate (R01873, EC 1.1.5.8). Catalysed by quinate dehydrogenase (quinone): QEN71_38790.
- D-Glucosamine <=> D-Glucosamine 6-phosphate. ATP + D-Glucosamine <=> ADP + D-Glucosamine 6-phosphate (R01961, EC 2.7.1.8). Catalysed by glucosamine kinase: QEN71_29060.
- O-Acetyl-L-homoserine <=> L-Homocysteine. O-Acetyl-L-homoserine + Thiosulfate + Thioredoxin + H+ <=> L-Homocysteine + Sulfite + Thioredoxin disulfide + Acetate (R02026). Catalysed by O-acetylhomoserine (thiol)-lyase: QEN71_05200, QEN71_33700, QEN71_42500.
- Imidazole-4-acetaldehyde <=> Imidazole-4-acetate. Imidazole-4-acetaldehyde + NAD+ + H2O <=> Imidazole-4-acetate + NADH + H+ (R04065, EC 1.2.1.3). Catalysed by aldehyde dehydrogenase (NAD+): QEN71_07095, QEN71_13660, QEN71_20190, QEN71_20435, QEN71_21065, QEN71_23575, QEN71_24920, QEN71_31875, QEN71_31960, QEN71_37075, QEN71_38170, QEN71_42020.
- (S)-Lactaldehyde <=> (S)-Lactate. (S)-Lactaldehyde + NAD+ + H2O <=> (S)-Lactate + NADH + H+ (R01446, EC 1.2.1.22). Catalysed by lactaldehyde dehydrogenase / glycolaldehyde dehydrogenase: aldA.
- Nicotinamide-beta-riboside <=> Nicotinamide D-ribonucleotide. Nicotinamide D-ribonucleotide + H2O <=> Nicotinamide-beta-riboside + Orthophosphate (R02323, EC 3.1.3.5). Catalysed by 5'-nucleotidase: QEN71_01980; 5'/3'-nucleotidase: surE.
- Nicotinamide D-ribonucleotide <=> NAD+. NAD+ + H2O <=> AMP + Nicotinamide D-ribonucleotide (R00103, EC 3.6.1.22). Catalysed by NAD+ diphosphatase: nudC.
- Nicotinamide D-ribonucleotide <=> NAD+. ATP + Nicotinamide D-ribonucleotide <=> Diphosphate + NAD+ (R00137, EC 2.7.7.18). Catalysed by nicotinate-nucleotide adenylyltransferase: QEN71_24405.
- Nicotinamide D-ribonucleotide <=> Nicotinamide. Nicotinamide D-ribonucleotide + Diphosphate <=> Nicotinamide + 5-Phospho-alpha-D-ribose 1-diphosphate (R01271, EC 2.4.2.12). Catalysed by nicotinamide phosphoribosyltransferase: QEN71_35450.
- Nicotinamide D-ribonucleotide <=> Nicotinate D-ribonucleotide. Nicotinamide D-ribonucleotide + H2O <=> Nicotinate D-ribonucleotide + Ammonia (R02322, EC 3.5.1.42). Catalysed by nicotinamide-nucleotide amidase: QEN71_18860, QEN71_27050.
- L-Rhamnofuranose <=> L-Rhamnono-1,4-lactone. L-Rhamnofuranose + NAD+ <=> L-Rhamnono-1,4-lactone + NADH + H+ (R03942, EC 1.1.1.173). Catalysed by L-rhamnose 1-dehydrogenase: QEN71_12635.
- L-Rhamnonate <=> 2-Dehydro-3-deoxy-L-rhamnonate. L-Rhamnonate <=> 2-Dehydro-3-deoxy-L-rhamnonate + H2O (R03774, EC 4.2.1.90). Catalysed by L-rhamnonate dehydratase: rhmD (QEN71_12640).
- 2-Dehydro-3-deoxy-L-rhamnonate <=> 2,4-Diketo-3-deoxy-L-fuconate. 2-Dehydro-3-deoxy-L-rhamnonate + NAD+ <=> 2,4-Diketo-3-deoxy-L-fuconate + NADH + H+ (R11339, EC 1.1.1.401). Catalysed by 2-dehydro-3-deoxy-L-rhamnonate dehydrogenase (NAD+): QEN71_12650, QEN71_30000, QEN71_31015.
- 2,4-Diketo-3-deoxy-L-fuconate <=> (S)-Lactate. 2,4-Diketo-3-deoxy-L-fuconate + H2O <=> (S)-Lactate + Pyruvate (R10691, EC 3.7.1.26). Catalysed by 2,4-didehydro-3-deoxy-L-rhamnonate hydrolase: QEN71_17220, QEN71_31010.
- Deoxyuridine <=> dUMP. dUMP + H2O <=> Deoxyuridine + Orthophosphate (R02102, EC 3.1.3.5). Catalysed by 5'-nucleotidase: QEN71_01980; 5'/3'-nucleotidase: surE.
- (R)-Lactaldehyde <=> Methylglyoxal. (R)-Lactaldehyde + NAD+ <=> Methylglyoxal + NADH + H+ (R02527, EC 1.1.1.79). Catalysed by glyoxylate/hydroxypyruvate reductase: QEN71_01065, QEN71_32020.
- (R)-S-Lactoylglutathione <=> Methylglyoxal. (R)-S-Lactoylglutathione <=> Glutathione + Methylglyoxal (R02530, EC 4.4.1.5). Catalysed by lactoylglutathione lyase: gloA (QEN71_02140), QEN71_18195.
- beta-D-Fructose 6-phosphate <=> alpha-D-Glucose 6-phosphate. alpha-D-Glucose 6-phosphate <=> beta-D-Fructose 6-phosphate (R02740, EC 5.3.1.9). Catalysed by glucose-6-phosphate isomerase: pgi.
- 2-Deoxy-D-ribose 5-phosphate <=> D-Glyceraldehyde 3-phosphate. 2-Deoxy-D-ribose 5-phosphate <=> D-Glyceraldehyde 3-phosphate + Acetaldehyde (R01066, EC 4.1.2.4). Catalysed by deoxyribose-phosphate aldolase: deoC (QEN71_20185).
- 2-Deoxy-D-ribose 5-phosphate <=> Deoxyribose. 2-Deoxy-D-ribose 5-phosphate + ADP <=> Deoxyribose + ATP (R02750, EC 2.7.1.15). Catalysed by ribokinase: rbsK, QEN71_43070.
- 3-Oxoacyl-[acyl-carrier protein] <=> (3R)-3-Hydroxyacyl-[acyl-carrier protein]. (3R)-3-Hydroxyacyl-[acyl-carrier protein] + NADP+ <=> 3-Oxoacyl-[acyl-carrier protein] + NADPH + H+ (R02767, EC 1.1.1.100). Catalysed by 3-oxoacyl-[acyl-carrier protein] reductase: QEN71_01840, QEN71_03865, fabG, QEN71_07495, QEN71_10120, QEN71_19315, QEN71_22955, QEN71_24380, QEN71_24925, QEN71_33385, QEN71_34440, QEN71_36900, QEN71_38550.
- (3R)-3-Hydroxyacyl-[acyl-carrier protein] <=> trans-2,3-Dehydroacyl-[acyl-carrier protein]. (3R)-3-Hydroxyacyl-[acyl-carrier protein] <=> trans-2,3-Dehydroacyl-[acyl-carrier protein] + H2O (R10208, EC 4.2.1.59). Catalysed by 3-hydroxyacyl-[acyl-carrier-protein] dehydratase: fabZ.
- UDP-N-acetylmuramoyl-L-alanine <=> UDP-N-acetylmuramoyl-L-alanyl-D-glutamate. ATP + UDP-N-acetylmuramoyl-L-alanine + D-Glutamate <=> ADP + Orthophosphate + UDP-N-acetylmuramoyl-L-alanyl-D-glutamate (R02783, EC 6.3.2.9). Catalysed by UDP-N-acetylmuramoylalanine--D-glutamate ligase: murD (QEN71_27400).
- UDP-N-acetylmuramoyl-L-alanyl-gamma-D-glutamyl-L-lysine <=> UDPMurNAc(oyl-L-Ala-D-gamma-Glu-L-Lys-D-Ala-D-Ala). ATP + UDP-N-acetylmuramoyl-L-alanyl-gamma-D-glutamyl-L-lysine + D-Alanyl-D-alanine <=> ADP + Orthophosphate + UDPMurNAc(oyl-L-Ala-D-gamma-Glu-L-Lys-D-Ala-D-Ala) (R04573, EC 6.3.2.10). Catalysed by UDP-N-acetylmuramoyl-tripeptide--D-alanyl-D-alanine ligase: murF.
- UDPMurNAc(oyl-L-Ala-D-gamma-Glu-L-Lys-D-Ala-D-Ala) <=> MurAc(oyl-L-Ala-D-gamma-Glu-L-Lys-D-Ala-D-Ala)-diphospho-undecaprenol. UDPMurNAc(oyl-L-Ala-D-gamma-Glu-L-Lys-D-Ala-D-Ala) + di-trans,poly-cis-Undecaprenyl phosphate <=> UMP + MurAc(oyl-L-Ala-D-gamma-Glu-L-Lys-D-Ala-D-Ala)-diphospho-undecaprenol (R05629, EC 2.7.8.13). Catalysed by phospho-N-acetylmuramoyl-pentapeptide-transferase: mraY.
- MurAc(oyl-L-Ala-D-gamma-Glu-L-Lys-D-Ala-D-Ala)-diphospho-undecaprenol <=> Undecaprenyl-diphospho-N-acetylmuramoyl-(N-acetylglucosamine)-L-alanyl-gamma-D-glutamyl-L-lysyl-D-alanyl-D-alanine. MurAc(oyl-L-Ala-D-gamma-Glu-L-Lys-D-Ala-D-Ala)-diphospho-undecaprenol + UDP-N-acetyl-alpha-D-glucosamine <=> Undecaprenyl-diphospho-N-acetylmuramoyl-(N-acetylglucosamine)-L-alanyl-gamma-D-glutamyl-L-lysyl-D-alanyl-D-alanine + UDP (R05662, EC 2.4.1.227). Catalysed by UDP-N-acetylglucosamine--N-acetylmuramyl-(pentapeptide) pyrophosphoryl-undecaprenol N-acetylglucosamine transferase: murG.
- XTP <=> Xanthosine 5'-phosphate. XTP + H2O <=> Xanthosine 5'-phosphate + Diphosphate (R02720, EC 3.6.1.66). Catalysed by XTP/dITP diphosphohydrolase: rdgB.
- Pantetheine <=> Pantetheine 4'-phosphate. ATP + Pantetheine <=> ADP + Pantetheine 4'-phosphate (R02971, EC 2.7.1.33). Catalysed by type III pantothenate kinase: QEN71_01255.
- UDP-N-acetylmuramoyl-L-alanine <=> UDP-N-acetylmuramate. ATP + UDP-N-acetylmuramate + L-Alanine <=> ADP + Orthophosphate + UDP-N-acetylmuramoyl-L-alanine (R03193, EC 6.3.2.8). Catalysed by UDP-N-acetylmuramate--alanine ligase: murC (QEN71_27385).

Name of this pathway: Metabolic pathways - Paraburkholderia sabiae
KEGG pathway psaa01100
